Peptidoglycan biosynthesis in Enterococcus villorum
Subsystem of 112904.0 (lanl/friendlyNets), a genome-scale metabolic model of Enterococcus villorum. It holds 8 reactions and 6 genes.
The model file names no subsystems; reactions are grouped by the subsystem or pathway that their identifiers have in BiGG, VMH, KEGG or MetaCyc, so a group may be only a fragment of its pathway.

1. UDP-N-acetylmuramoyl-L-alanyl-D-glutamate:L-lysine gamma-ligase (ADP-forming), EC 6.3.2.7
   L-Lysine + UDP-N-acetylmuramoyl-L-alanyl-D-glutamate + ATP -> UDP-N-acetylmuramoyl-L-alanyl-D-glutamyl-L-lysine + ADP + Phosphate + H+  (cytosol)
   Genes: WP_081184943.1

2. UDP-N-acetylmuramoyl-L-alanyl-D-glutamyl-L-lysine:alanyl-D-alanine, EC 6.3.2.10
   Ala-Ala + UDP-N-acetylmuramoyl-L-alanyl-gamma-D-glutamyl-L-lysine + ATP -> ADP + Phosphate + H+ + UDPMurAc(oyl-L-Ala-D-gamma-Glu-L-Lys-D-Ala-D-Ala)  (cytosol)
   Genes: WP_081183601.1

3. UDPMurAc(oyl-L-Ala-D-gamma-Glu-L-Lys-D-Ala-D-Ala):undecaprenyl-phosphate phospho-N-acetylmuramoyl-pentapeptide-transferase, EC 2.7.8.13
   Undecaprenylphosphate + UDPMurAc(oyl-L-Ala-D-gamma-Glu-L-Lys-D-Ala-D-Ala) <-> MurAc(oyl-L-Ala-D-gamma-Glu-L-Lys-D-Ala-D-Ala)-diphospho- undecaprenol + UMP  (cytosol)
   Genes: WP_081182369.1

4. UDP-N-acetylmuramoyl-L-alanyl-gamma-D-glutamyl-meso-2,6-diaminopimeloyl-D-alanyl-D-alanine:undecaprenyl-phosphate phospho-N-acetylmuramoyl-pentapeptide-transferase, EC 2.7.8.13
   UDP-N-acetylmuramoyl-L-alanyl-D-glutamyl-6-carboxy-L-lysyl-D-alanyl- D-alanine + Undecaprenylphosphate <-> UMP + Undecaprenyl-diphospho-N-acetylmuramoyl-L-alanyl-D-glutamyl-meso-2-6-diaminopimeloyl-D-alanyl-D-alanine  (cytosol)
   Genes: WP_081182369.1

5. UDP-N-acetyl-D-glucosamine:undecaprenyl-diphospho-N-acetylmuramoyl-L-alanyl-gamma-D-glutamyl-meso-2,6-diaminopimeloyl-D-alanyl-D-alanine 4-beta-N-acetylglucosaminlytransferase, EC 2.4.1.227
   UDP-N-acetylglucosamine + Undecaprenyl-diphospho-N-acetylmuramoyl-L-alanyl-D-glutamyl-meso-2-6-diaminopimeloyl-D-alanyl-D-alanine <-> UDP + Undecaprenyl-diphospho-N-acetylmuramoyl--N-acetylglucosamine-L-ala-D-glu-meso-2-6-diaminopimeloyl-D-ala-D-ala  (cytosol)
   Genes: WP_081182365.1

6. UDP-N-acetyl-D-glucosamine:N-acetyl-alpha-D-muramyl(oyl-L-Ala-gamma-D-Glu-L-Lys-D-Ala-D-Ala)-diphosphoundecaprenol 4-beta-N-acetylglucosaminlytransferase, EC 2.4.1.227
   UDP-N-acetylglucosamine + MurAc(oyl-L-Ala-D-gamma-Glu-L-Lys-D-Ala-D-Ala)-diphospho- undecaprenol <-> UDP + Undecaprenyl-diphospho-N-acetylmuramoyl-(N-acetylglucosamine)-L-alanyl-gamma-D-glutamyl-L-lysyl-D-alanyl-D-alanine  (cytosol)
   Genes: WP_081182365.1

7. Undecaprenyl-diphospho-N-acetylmuramoyl-(N-acetylglucosamine)-L-alanyl-gamma-D-glutamyl-L-lysyl-D-alanyl-D-alanine:ammonia ligase (ADP-forming), EC 6.3.5.-
   Undecaprenyl-diphospho-N-acetylmuramoyl-(N-acetylglucosamine)-L-alanyl-gamma-D-glutamyl-L-lysyl-D-alanyl-D-alanine + ATP + NH3 -> Undecaprenyl-diphospho-N-acetylmuramoyl-(N-acetylglucosamine)-L-alanyl-D-isoglutaminyl-L-lysyl-D-alanyl-D-alanine + ADP + Phosphate + H+  (cytosol)
   Genes: WP_081184734.1

8. Undecaprenyl-diphosphate phosphohydrolase, EC 3.6.1.27
   H2O + Bactoprenyl diphosphate -> Phosphate + 2 H+ + Undecaprenylphosphate  (cytosol)
   Genes: WP_081181304.1

Genes: WP_081182365.1, WP_081182369.1, WP_081184943.1, WP_081184734.1, WP_081183601.1, WP_081181304.1